407148.6 (emmamglass/PATHGENN): Glycerolipid metabolism
Organism: Campylobacter jejuni subsp. jejuni 81116
3 reactions and 4 genes.
The model file names no subsystems; reactions are grouped by the subsystem or pathway that their identifiers have in BiGG, VMH, KEGG or MetaCyc, so a group may be only a fragment of its pathway.
Identifiers like rxy:Rxyl_0854 are KEGG genes, often of other species, which seem to stand in for this genome's matching genes.

reaction | equation | compartment | EC | gene rule | PMID
rxn06850_c: Phosphatidylglycerol:Membrane-Derived-Oligosaccharide-D-Glucose Glycerophosphotransferase | Diglucosyl-diacylglycerol + Phosphatidylglycerol ⇌ Glycerophosphoglycoglycerolipid + 1,2-Diacyl-sn-glycerol | cytosol | 2.7.8.20 | rxy:Rxyl_0854 | -
rxn06219_c: UDPglucose:1,2-diacylglycerol 3-D-glucosyltransferase | UDP-glucose + 1,2-Diacyl-sn-glycerol ⇌ Glcbeta1->3acyl2Gro + UDP | cytosol | 2.4.1.157, 2.4.1.336 | mpz:Marpi_0366 | -
rxn06139_c: ATP:1,2-diacylglycerol 3-phosphotransferase | ATP + 1,2-Diacyl-sn-glycerol ⇌ ADP + H+ + 1,2-diacyl-sn-glycerol 3-phosphate | cytosol | 2.7.1.107 | cjj:CJJ81176_0284 or apr:Apre_0330 | -